One subsystem of Generated by homology with MetaCyc database (JunGeng/Microbiota-D3), a genome-scale metabolic model of Oribacterium sinus F0268: 3 reactions and 3 genes.

1. adenylosuccinate synthetase;adenylosuccinate synthase, EC 6.3.4.4
   GTP + IMP + L-aspartate → adenylo-succinate + GDP + 2 H+ + phosphate  (system)
   Genes: WP_007156008.1

2. adenylosuccinate lyase, EC 4.3.2.2
   adenylo-succinate ⇌ AMP + fumarate  (system)
   Genes: WP_007156006.1

3. adenylate kinase;AMP kinase, EC 2.7.4.3
   AMP + ATP ⇌ 2 ADP  (system)
   Genes: WP_007157659.1

Genes: WP_007156006.1, WP_007156008.1, WP_007157659.1

Subsystem: adenosine ribonucleotides de novo biosynthesis